Escherichia_coli_iCH360_primary_catalysis_only (marco-corrao/iCH360_paper): genome-scale metabolic model of Escherichia coli
File Escherichia_coli_iCH360_primary_catalysis_only.xml in the GitHub repository marco-corrao/iCH360_paper.

The model has 349 reactions, 304 metabolites and 304 genes. Metabolites by compartment: cytosol 252, extracellular space 26, periplasm 26.
The model file names no subsystems; reactions are grouped by the subsystem or pathway that their identifiers have in BiGG, VMH, KEGG or MetaCyc, so a group may be only a fragment of its pathway.

Subsystems (reactions, genes):
- Cell Envelope Biosynthesis: 59, 6
- Transport, Outer Membrane Porin: 26, 5
- Exchange and demand reactions: 23, 0
- Transport, Inner Membrane: 23, 31
- Purine and Pyrimidine Biosynthesis: 22, 19
- Nucleotide Salvage Pathway: 20, 12
- Tyrosine, Tryptophan, and Phenylalanine Metabolism: 18, 19
- Valine, leucine, and isoleucine metabolism: 16, 14
- Arginine and proline metabolism: 13, 15
- Glycolysis / Gluconeogenesis: 12, 16
- Threonine and Lysine Metabolism: 12, 14
- Oxidative Phosphorylation: 10, 37
- Histidine metabolism: 10, 9
- Citric Acid Cycle: 9, 15
- Pentose phosphate pathway: 8, 8
- Anaplerotic Reactions: 7, 9
- Alternate Carbon Metabolism: 7, 8
- Cysteine Metabolism: 7, 9
- Pyruvate metabolism: 6, 10
- Inorganic Ion Transport and Metabolism: 6, 10
- Membrane Lipid Metabolism: 5, 8
- Glycine and Serine Metabolism: 5, 6
- Alanine and Aspartate Metabolism: 4, 6
- Folate Metabolism: 4, 6
- Methionine Metabolism: 4, 5
- Glutamate metabolism: 4, 7
- Cofactor and Prosthetic Group Biosynthesis: 2, 2
- C4 photosynthetic carbon assimilation cycle, NADP-ME type: 2, 0
- Reactions with no subsystem: 2, 3
- glycerol degradation I: 1, 0
- Butanoate metabolism: 1, 2
- Biomass and maintenance functions: 1, 3

Biomass reaction Equivalent Biomass from iML1515: 0.027788 Meso-2,6-Diaminoheptanedioate [cytosol] + 0.077824 (R)-3-Hydroxytetradecanoyl-[acyl-carrier protein] [cytosol] + 0.000576 3-Methyl-2-oxobutanoate [cytosol] + 0.094488 Acetyl-CoA [cytosol] + 0.583159 L-Alanine [cytosol] + 0.295792 L-Arginine [cytosol] + 0.241055 L-Asparagine [cytosol] + 0.243909 L-Aspartate [cytosol] + 76.2221 ATP [cytosol] + 0.160525 CTP [cytosol] + 0.092156 L-Cysteine [cytosol] + 0.026166 DATP [cytosol] + 0.027017 DCTP [cytosol] + 0.027017 DGTP [cytosol] + 0.002278 Dihydroxyacetone phosphate [cytosol] + 0.026166 DTTP [cytosol] + 0.094488 D-Fructose 6-phosphate [cytosol] + 0.002278 Fumarate [cytosol] + 0.357648 L-Glutamine [cytosol] + 0.19646 L-Glutamate [cytosol] + 0.612638 Glycine [cytosol] + 0.139028 Glycerol 3-phosphate [cytosol] + 0.215542 GTP [cytosol] + 70.3629 H2O [cytosol] + 0.207176 H+ [periplasm] + 0.150428 Cis-hexadec-9-enoyl-[acyl-carrier protein] (n-C16:1) [cytosol] + 0.094738 L-Histidine [cytosol] + 0.290529 L-Isoleucine [cytosol] + 0.450531 L-Leucine [cytosol] + 0.343161 L-Lysine [cytosol] + 0.153686 L-Methionine [cytosol] + 0.000576 5,10-Methylenetetrahydrofolate [cytosol] + 0.02881 Nicotinamide adenine dinucleotide phosphate - reduced [cytosol] + 0.014845 Ammonium [cytosol] + 0.127628 Palmitoyl-ACP (n-C16:0ACP) [cytosol] + 0.0667 Phosphoenolpyruvate [cytosol] + 0.185265 L-Phenylalanine [cytosol] + 0.221055 L-Proline [cytosol] + 0.002278 5-Phospho-alpha-D-ribose 1-diphosphate [cytosol] + 0.039804 D-Ribulose 5-phosphate [cytosol] + 0.35482 L-Serine [cytosol] + 0.004338 Sulfate [cytosol] + 0.253687 L-Threonine [cytosol] + 0.056843 L-Tryptophan [cytosol] + 0.137896 L-Tyrosine [cytosol] + 0.238592 UTP [cytosol] + 0.423162 L-Valine [cytosol] => 0.35588 Acyl carrier protein [cytosol] + 0.038912 Acetate [cytosol] + 76.0411 ADP [cytosol] + 0.002854 AMP [cytosol] + 0.027017 CDP [cytosol] + 0.142458 CO2 [cytosol] + 0.094488 Coenzyme A [cytosol] + 0.001338 Formate [cytosol] + 75.9683 H+ [cytosol] + 0.02881 Nicotinamide adenine dinucleotide phosphate [cytosol] + 75.8229 Phosphate [cytosol] + 1.05556 Diphosphate [cytosol] + 0.002278 Succinate [cytosol] + 0.000576 5,6,7,8-Tetrahydrofolate [cytosol] + 0.047244 UDP [cytosol] + 0.047244 UMP [cytosol]